One subsystem of P1_G12 (Mvgnu/glyclact), a genome-scale metabolic model of an organism or community that the file does not name: 56 reactions and 17 genes.
The model file names no subsystems; reactions are grouped by the subsystem or pathway that their identifiers have in BiGG, VMH, KEGG or MetaCyc, so a group may be only a fragment of its pathway.

- Flavin adenine dinucleotide oxidized + Stearoyl-CoA (n-C18:0CoA) <-> Flavin adenine dinucleotide reduced + Trans-Octadec-2-enoyl-CoA in the cytosol. Acyl-CoA dehydrogenase (octadecanoyl-CoA), encoded by KJGGLKMO_01638.
- Octadecenoyl-CoA (n-C18:1CoA) <-> Trans-Octadec-2-enoyl-CoA in the cytosol. 3-cis-2-trans-enoyl-CoA isomerase (EC 5.3.3.8), encoded by KJGGLKMO_04672.
- (S)-3-Hydroxyoctadecanoyl-CoA <-> H2O + Trans-Octadec-2-enoyl-CoA in the cytosol. 3-hydroxyacyl-CoA dehydratase (3-hydroxyoctadecanoyl-CoA) (EC 4.2.1.134, 4.2.1.17), encoded by KJGGLKMO_01573 or KJGGLKMO_04672.
- Tetradecenoyl-CoA (n-C14:1CoA) <-> Trans-Tetradec-2-enoyl-CoA in the cytosol. 3-cis-2-trans-enoyl-CoA isomerase (EC 5.3.3.8), encoded by KJGGLKMO_04672.
- Flavin adenine dinucleotide oxidized + Tetradecanoyl-CoA (n-C14:0CoA) <-> Flavin adenine dinucleotide reduced + Trans-Tetradec-2-enoyl-CoA in the cytosol. Acyl-CoA dehydrogenase (tetradecanoyl-CoA) (EC 1.3.3.6, 1.3.8.7, 1.3.8.8, 1.3.8.9, 1.3.99.-, 1.3.99.3), encoded by KJGGLKMO_01638.
- (S)-3-Hydroxytetradecanoyl-CoA <-> H2O + Trans-Tetradec-2-enoyl-CoA in the cytosol. 3-hydroxyacyl-CoA dehydratase (3-hydroxytetradecanoyl-CoA) (EC 4.2.1.17, 4.2.1.74), encoded by KJGGLKMO_01573 or KJGGLKMO_04672.
- Hexadecenoyl-CoA (n-C16:1CoA) <-> Trans-Hexadec-2-enoyl-CoA in the cytosol. 3-cis-2-trans-enoyl-CoA isomerase (EC 5.3.3.8), encoded by KJGGLKMO_04672.
- Flavin adenine dinucleotide oxidized + Palmitoyl-CoA (n-C16:0CoA) <-> Flavin adenine dinucleotide reduced + Trans-Hexadec-2-enoyl-CoA in the cytosol. Acyl-CoA dehydrogenase (hexadecanoyl-CoA) (EC 1.3.3.6, 1.3.8.7, 1.3.8.8, 1.3.8.9, 1.3.99.-, 1.3.99.3), encoded by KJGGLKMO_01638.
- (S)-3-Hydroxyhexadecanoyl-CoA <-> H2O + Trans-Hexadec-2-enoyl-CoA in the cytosol. 3-hydroxyacyl-CoA dehydratase (3-hydroxyhexadecanoyl-CoA) (EC 4.2.1.17, 4.2.1.74), encoded by KJGGLKMO_01573 or KJGGLKMO_04672.
- 3-Oxododecanoyl-CoA + Coenzyme A -> Acetyl-CoA + Decanoyl-CoA (n-C10:0CoA) in the cytosol. 3-ketoacyl-CoA thiolase, encoded by KJGGLKMO_01574 or KJGGLKMO_04671.
- 2 Acetyl-CoA <-> Acetoacetyl-CoA + Coenzyme A in the cytosol. Acetyl-CoA C-acetyltransferase (EC 2.3.1.9), encoded by KJGGLKMO_00581 or KJGGLKMO_01574 or KJGGLKMO_02270 or KJGGLKMO_04671.
- Acetoacetyl-CoA + H+ + Nicotinamide adenine dinucleotide - reduced <-> (S)-3-Hydroxybutanoyl-CoA + Nicotinamide adenine dinucleotide in the cytosol. 3-hydroxyacyl-CoA dehydrogenase (acetoacetyl-CoA) (EC 1.1.1.35), encoded by KJGGLKMO_00582 or KJGGLKMO_01573 or KJGGLKMO_04672.
- (S)-3-Hydroxybutanoyl-CoA <-> Crotonoyl-CoA + H2O in the cytosol. 3-hydroxyacyl-CoA dehydratase (3-hydroxybutanoyl-CoA) (EC 4.2.1.150, 4.2.1.17, 4.2.1.55), encoded by KJGGLKMO_01573 or KJGGLKMO_04672.
- Crotonoyl-CoA + Flavin adenine dinucleotide reduced -> Butanoyl-CoA + Flavin adenine dinucleotide oxidized in the cytosol. Acyl-CoA dehydrogenase (butanoyl-CoA), encoded by KJGGLKMO_00340 or KJGGLKMO_00341 or KJGGLKMO_00343.
- Acetyl-CoA + Butanoyl-CoA <-> 3-Oxohexanoyl-CoA + Coenzyme A in the cytosol. Acetyl-CoA C-acyltransferase (butanoyl-CoA) (r) (EC 2.3.1.16, 2.3.1.9), encoded by KJGGLKMO_01574 or KJGGLKMO_04671.
- 3-Oxohexanoyl-CoA + Coenzyme A -> Acetyl-CoA + Butanoyl-CoA in the cytosol. 3-ketoacyl-CoA thiolase, encoded by KJGGLKMO_01574 or KJGGLKMO_04671.
- Acetyl-CoA + Hexanoyl-CoA (n-C6:0CoA) <-> 3-Oxooctanoyl-CoA + Coenzyme A in the cytosol. Acetyl-CoA C-acyltransferase (hexanoyl-CoA) (r) (EC 2.3.1.9), encoded by KJGGLKMO_01574 or KJGGLKMO_04671.
- 3-Oxooctanoyl-CoA + Coenzyme A -> Acetyl-CoA + Hexanoyl-CoA (n-C6:0CoA) in the cytosol. 3-ketoacyl-CoA thiolase, encoded by KJGGLKMO_01574 or KJGGLKMO_04671.
- Acetyl-CoA + Octanoyl-CoA (n-C8:0CoA) <-> 3-Oxodecanoyl-CoA + Coenzyme A in the cytosol. Acetyl-CoA C-acyltransferase (octanoyl-CoA) (r) (EC 2.3.1.16, 2.3.1.9), encoded by KJGGLKMO_01574 or KJGGLKMO_04671.
- 3-Oxodecanoyl-CoA + Coenzyme A -> Acetyl-CoA + Octanoyl-CoA (n-C8:0CoA) in the cytosol. 3-ketoacyl-CoA thiolase, encoded by KJGGLKMO_01574 or KJGGLKMO_04671.
- Acetyl-CoA + Decanoyl-CoA (n-C10:0CoA) <-> 3-Oxododecanoyl-CoA + Coenzyme A in the cytosol. Acetyl-CoA C-acyltransferase (decanoyl-CoA) (r) (EC 2.3.1.9), encoded by KJGGLKMO_01574 or KJGGLKMO_04671.
- 3-Oxododecanoyl-CoA + H+ + Nicotinamide adenine dinucleotide - reduced <-> (S)-3-Hydroxydodecanoyl-CoA + Nicotinamide adenine dinucleotide in the cytosol. 3-hydroxyacyl-CoA dehydrogenase (3-oxododecanoyl-CoA) (EC 1.1.1.211, 1.1.1.35), encoded by KJGGLKMO_00582 or KJGGLKMO_01573 or KJGGLKMO_04672.
- (S)-3-Hydroxydodecanoyl-CoA <-> Trans-Dodec-2-enoyl-CoA + H2O in the cytosol. 3-hydroxyacyl-CoA dehydratase (3-hydroxydodecanoyl-CoA) (EC 4.2.1.17, 4.2.1.74), encoded by KJGGLKMO_01573 or KJGGLKMO_04672.
- Dodecanoyl-CoA (n-C12:0CoA) + Flavin adenine dinucleotide oxidized <-> Trans-Dodec-2-enoyl-CoA + Flavin adenine dinucleotide reduced in the cytosol. Acyl-CoA dehydrogenase (dodecanoyl-CoA) (EC 1.3.3.6, 1.3.8.7, 1.3.8.8, 1.3.99.-, 1.3.99.3), encoded by KJGGLKMO_01638.
- (S)-3-Hydroxydodecanoyl-CoA + Nicotinamide adenine dinucleotide -> 3-Oxododecanoyl-CoA + H+ + Nicotinamide adenine dinucleotide - reduced in the cytosol. 3-hydroxyacyl-CoA dehydrogenase (3-oxododecanoyl-CoA) (EC 1.1.1.211, 1.1.1.35), encoded by KJGGLKMO_01573 or KJGGLKMO_04672.
- Acetyl-CoA + Dodecanoyl-CoA (n-C12:0CoA) <-> 3-Oxotetradecanoyl-CoA + Coenzyme A in the cytosol. Acetyl-CoA C-acyltransferase (dodecanoyl-CoA) (r) (EC 2.3.1.16, 2.3.1.9), encoded by KJGGLKMO_01574 or KJGGLKMO_04671.
- 3-Oxotetradecanoyl-CoA + Coenzyme A -> Acetyl-CoA + Dodecanoyl-CoA (n-C12:0CoA) in the cytosol. 3-ketoacyl-CoA thiolase, encoded by KJGGLKMO_01574 or KJGGLKMO_04671.
- Acetyl-CoA + Tetradecanoyl-CoA (n-C14:0CoA) <-> 3-Oxohexadecanoyl-CoA + Coenzyme A in the cytosol. Acetyl-CoA C-acyltransferase (tetradecanoyl-CoA) (r) (EC 2.3.1.155, 2.3.1.16, 2.3.1.9), encoded by KJGGLKMO_01574 or KJGGLKMO_04671.
- 3-Oxohexadecanoyl-CoA + Coenzyme A -> Acetyl-CoA + Tetradecanoyl-CoA (n-C14:0CoA) in the cytosol. 3-ketoacyl-CoA thiolase, encoded by KJGGLKMO_01574 or KJGGLKMO_04671.
- 3-Oxooctadecanoyl-CoA + Coenzyme A <-> Acetyl-CoA + Palmitoyl-CoA (n-C16:0CoA) in the cytosol. Acetyl-CoA acyltransferase (hexadecanoyl-CoA), (r), encoded by KJGGLKMO_01574 or KJGGLKMO_04671.
- Acetyl-CoA + ATP + Bicarbonate -> ADP + H+ + Malonyl CoA + Phosphate in the cytosol. Acetyl-CoA carboxylase (EC 6.4.1.2), encoded by (KJGGLKMO_03384 and KJGGLKMO_04183) or (KJGGLKMO_01556 and KJGGLKMO_03384 and KJGGLKMO_04183) or (KJGGLKMO_03384 and KJGGLKMO_04182 and KJGGLKMO_04183) or (KJGGLKMO_01556 and KJGGLKMO_03384 and KJGGLKMO_04182 and KJGGLKMO_04183).
- Acyl carrier protein + Malonyl CoA <-> Coenzyme A + Malonyl-[acyl-carrier protein] in the cytosol. Malonyl-CoA-ACP transacylase (EC 2.3.1.-, 2.3.1.0, 2.3.1.39, 2.3.1.85, 2.3.1.86), encoded by KJGGLKMO_00066 and KJGGLKMO_00068.
- Acetyl-CoA + Propanoyl-CoA <-> 3-Ocopentanoyl-CoA + Coenzyme A in the cytosol. Acetyl-CoA C-acyltransferase (3-oxovaleryl-CoA), no gene assigned.
- 3-Ocopentanoyl-CoA + H+ + Nicotinamide adenine dinucleotide - reduced <-> 3-Hydroxypentoyl-CoA + Nicotinamide adenine dinucleotide in the cytosol. 3-hydroxyacyl-CoA dehydrogenase (3-hydroxyacyl-CoA dehydrogenase (3-oxovaleryl-CoA)), encoded by KJGGLKMO_00582.
- 3-Hydroxypentoyl-CoA <-> H2O + Pent-2-enoyl-CoA in the cytosol. 3-hydroxyacyl-CoA dehydratase (3-hydroxypentanoyl-CoA), no gene assigned.
- 3-Oxohexadecanoyl-CoA + H+ + Nicotinamide adenine dinucleotide - reduced <-> (S)-3-Hydroxyhexadecanoyl-CoA + Nicotinamide adenine dinucleotide in the cytosol. 3-hydroxyacyl-CoA dehydrogenase (3-oxohexadecanoyl-CoA) (EC 1.1.1.211, 1.1.1.35), encoded by KJGGLKMO_00582 or KJGGLKMO_01573 or KJGGLKMO_04672.
- (S)-3-Hydroxyhexadecanoyl-CoA + Nicotinamide adenine dinucleotide -> 3-Oxohexadecanoyl-CoA + H+ + Nicotinamide adenine dinucleotide - reduced in the cytosol. 3-hydroxyacyl-CoA dehydrogenase (3-oxohexadecanoyl-CoA) (EC 1.1.1.211, 1.1.1.35), encoded by KJGGLKMO_01573 or KJGGLKMO_04672.
- 3-Oxotetradecanoyl-CoA + H+ + Nicotinamide adenine dinucleotide - reduced <-> (S)-3-Hydroxytetradecanoyl-CoA + Nicotinamide adenine dinucleotide in the cytosol. 3-hydroxyacyl-CoA dehydrogenase (3-oxotetradecanoyl-CoA) (EC 1.1.1.211, 1.1.1.35), encoded by KJGGLKMO_00582 or KJGGLKMO_01573 or KJGGLKMO_04672.
- (S)-3-Hydroxytetradecanoyl-CoA + Nicotinamide adenine dinucleotide -> 3-Oxotetradecanoyl-CoA + H+ + Nicotinamide adenine dinucleotide - reduced in the cytosol. 3-hydroxyacyl-CoA dehydrogenase (3-oxotetradecanoyl-CoA) (EC 1.1.1.211, 1.1.1.35), encoded by KJGGLKMO_01573 or KJGGLKMO_04672.
- Flavin adenine dinucleotide oxidized + Octanoyl-CoA (n-C8:0CoA) <-> Flavin adenine dinucleotide reduced + Trans-Oct-2-enoyl-CoA in the cytosol. Acyl-CoA dehydrogenase (octanoyl-CoA) (EC 1.3.3.6, 1.3.8.7, 1.3.8.8, 1.3.99.-, 1.3.99.3), encoded by KJGGLKMO_01638.
- (S)-3-Hydroxyoctanoyl-CoA <-> H2O + Trans-Oct-2-enoyl-CoA in the cytosol. 3-hydroxyacyl-CoA dehydratase (3-hydroxyoctanoyl-CoA) (EC 4.2.1.17, 4.2.1.74), encoded by KJGGLKMO_01573 or KJGGLKMO_04672.
- 3-Oxodecanoyl-CoA + H+ + Nicotinamide adenine dinucleotide - reduced <-> (S)-3-Hydroxydecanoyl-CoA + Nicotinamide adenine dinucleotide in the cytosol. 3-hydroxyacyl-CoA dehydrogenase (3-oxodecanoyl-CoA) (EC 1.1.1.211, 1.1.1.35), encoded by KJGGLKMO_00582 or KJGGLKMO_01573 or KJGGLKMO_04672.
- (S)-3-Hydroxydecanoyl-CoA <-> Trans-Dec-2-enoyl-CoA + H2O in the cytosol. 3-hydroxyacyl-CoA dehydratase (3-hydroxydecanoyl-CoA) (EC 4.2.1.17, 4.2.1.74), encoded by KJGGLKMO_01573 or KJGGLKMO_04672.
- Decanoyl-CoA (n-C10:0CoA) + Flavin adenine dinucleotide oxidized <-> Trans-Dec-2-enoyl-CoA + Flavin adenine dinucleotide reduced in the cytosol. Acyl-CoA dehydrogenase (decanoyl-CoA) (EC 1.3.99.3), encoded by KJGGLKMO_01638.
- (S)-3-Hydroxydecanoyl-CoA + Nicotinamide adenine dinucleotide -> 3-Oxodecanoyl-CoA + H+ + Nicotinamide adenine dinucleotide - reduced in the cytosol. 3-hydroxyacyl-CoA dehydrogenase (3-oxodecanoyl-CoA) (EC 1.1.1.211, 1.1.1.35), encoded by KJGGLKMO_01573 or KJGGLKMO_04672.
- Flavin adenine dinucleotide oxidized + Hexanoyl-CoA (n-C6:0CoA) <-> Flavin adenine dinucleotide reduced + Trans-Hex-2-enoyl-CoA in the cytosol. Acyl-CoA dehydrogenase (hexanoyl-CoA) (EC 1.3.99.3), encoded by KJGGLKMO_01638.
- (S)-3-Hydroxyhexanoyl-CoA <-> H2O + Trans-Hex-2-enoyl-CoA in the cytosol. 3-hydroxyacyl-CoA dehydratase (3-hydroxyhexanoyl-CoA) (EC 4.2.1.17, 4.2.1.74), encoded by KJGGLKMO_01573 or KJGGLKMO_04672.
- 3-Oxooctanoyl-CoA + H+ + Nicotinamide adenine dinucleotide - reduced <-> (S)-3-Hydroxyoctanoyl-CoA + Nicotinamide adenine dinucleotide in the cytosol. 3-hydroxyacyl-CoA dehydrogenase (3-oxooctanoyl-CoA) (EC 1.1.1.211, 1.1.1.35), encoded by KJGGLKMO_00582 or KJGGLKMO_01573 or KJGGLKMO_04672.
- (S)-3-Hydroxyoctanoyl-CoA + Nicotinamide adenine dinucleotide -> 3-Oxooctanoyl-CoA + H+ + Nicotinamide adenine dinucleotide - reduced in the cytosol. 3-hydroxyacyl-CoA dehydrogenase (3-oxooctanoyl-CoA) (EC 1.1.1.211, 1.1.1.35), encoded by KJGGLKMO_01573 or KJGGLKMO_04672.
- Butanoyl-CoA + Flavin adenine dinucleotide oxidized -> Crotonoyl-CoA + Flavin adenine dinucleotide reduced in the cytosol. Acyl-CoA dehydrogenase (butanoyl-CoA) (EC 1.3.3.6, 1.3.8.1, 1.3.8.7, 1.3.99.-, 1.3.99.3), encoded by KJGGLKMO_01638.
- 3-Oxohexanoyl-CoA + H+ + Nicotinamide adenine dinucleotide - reduced <-> (S)-3-Hydroxyhexanoyl-CoA + Nicotinamide adenine dinucleotide in the cytosol. 3-hydroxyacyl-CoA dehydrogenase (3-oxohexanoyl-CoA) (EC 1.1.1.211, 1.1.1.35), encoded by KJGGLKMO_00582 or KJGGLKMO_01573 or KJGGLKMO_04672.
- (S)-3-Hydroxyhexanoyl-CoA + Nicotinamide adenine dinucleotide -> 3-Oxohexanoyl-CoA + H+ + Nicotinamide adenine dinucleotide - reduced in the cytosol. 3-hydroxyacyl-CoA dehydrogenase (3-oxohexanoyl-CoA) (EC 1.1.1.211, 1.1.1.35), encoded by KJGGLKMO_01573 or KJGGLKMO_04672.
- (S)-3-Hydroxybutanoyl-CoA + Nicotinamide adenine dinucleotide -> Acetoacetyl-CoA + H+ + Nicotinamide adenine dinucleotide - reduced in the cytosol. 3-hydroxyacyl-CoA dehydrogenase (acetoacetyl-CoA) (EC 1.1.1.35), encoded by KJGGLKMO_01573 or KJGGLKMO_04672.
- Acetoacetyl-CoA + Coenzyme A -> 2 Acetyl-CoA in the cytosol. 3-ketoacyl-CoA thiolase (EC 2.3.1.9), encoded by KJGGLKMO_01574 or KJGGLKMO_04671.
- 3-Oxooctadecanoyl-CoA + H+ + Nicotinamide adenine dinucleotide - reduced <-> (S)-3-Hydroxyoctadecanoyl-CoA + Nicotinamide adenine dinucleotide in the cytosol. 3-hydroxyacyl-CoA dehydrogenase (3-oxooctadecanoyl-CoA), peroxisomal (EC 1.1.1.35), encoded by KJGGLKMO_00582 or KJGGLKMO_01573 or KJGGLKMO_04672.
- (S)-3-Hydroxyoctadecanoyl-CoA + Nicotinamide adenine dinucleotide -> 3-Oxooctadecanoyl-CoA + H+ + Nicotinamide adenine dinucleotide - reduced in the cytosol. 3-hydroxyacyl-CoA dehydrogenase (3-oxooctadecanoyl-CoA) (EC 1.1.1.35), encoded by KJGGLKMO_01573 or KJGGLKMO_04672.

Subsystem: Membrane Lipid Metabolism